blankName (saracardoso/Metabolic_Models): Drug metabolism (part 2 of 4)
Organism: Homo sapiens
572 reactions and 55 genes.

reaction | equation | compartment | EC | gene rule | PMID
MAR12914: 6CSMVitr | 6'-beta-carboxy-simvastatin-lactone form [cytosol] -> 6'-beta-carboxy-simvastatin-lactone form [endoplasmic reticulum] | several | - | - | - Closed in the default model.
MAR12917: 6HMSMVitr | 6'-beta-hydroxy-methyl-simvastatin-lactone form [cytosol] -> 6'-beta-hydroxy-methyl-simvastatin-lactone form [endoplasmic reticulum] | several | - | - | - Closed in the default model.
MAR12921: 6OHFVSitr | 6-hydroxy-fluvastatin [cytosol] -> 6-hydroxy-fluvastatin [endoplasmic reticulum] | several | - | - | - Closed in the default model.
MAR12922: 6OHFVSGLUitr | 6-hydroxy-fluvastatin-glucuronide [cytosol] -> 6-hydroxy-fluvastatin-glucuronide [endoplasmic reticulum] | several | - | - | - Closed in the default model.
MAR12929: AM1ACCSitr | AM1Ac (cyclosporine) [cytosol] -> AM1Ac (cyclosporine) [endoplasmic reticulum] | several | - | - | - Closed in the default model.
MAR12933: AM1CGLCitr | AM1c-glucuronide (cyclosporine) [cytosol] -> AM1c-glucuronide (cyclosporine) [endoplasmic reticulum] | several | - | - | - Closed in the default model.
MAR12937: CARIBUPGLU_Sitr | S-carboxy ibuprofen glucuronide [cytosol] -> S-carboxy ibuprofen glucuronide [endoplasmic reticulum] | several | - | - | - Closed in the default model.
MAR12942: CRVSM31itr | cerivastatin-M31 [cytosol] -> cerivastatin-M31 [endoplasmic reticulum] | several | - | - | - Closed in the default model.
MAR12944: DEOXFVSitx | deoxy-fluvastatin-dinor [cytosol] -> deoxy-fluvastatin-dinor [peroxisome] | several | - | - | - Closed in the default model.
MAR12945: DESFVSitr | N-desisopropyl-fluvastatin [cytosol] -> N-desisopropyl-fluvastatin [endoplasmic reticulum] | several | - | - | - Closed in the default model.
MAR12947: EPOXTACitr | 31-O-Desmethyl,19-Hydroxy,37, 39-Epoxy-tacrolimus [cytosol] -> 31-O-Desmethyl,19-Hydroxy,37, 39-Epoxy-tacrolimus [endoplasmic reticulum] | several | - | - | - Closed in the default model.
MAR12950: FVSTETitr | des-isopropyl-dihydro-fluvastatin-tetranor [cytosol] -> des-isopropyl-dihydro-fluvastatin-tetranor [endoplasmic reticulum] | several | - | - | - Closed in the default model.
MAR12721: glucuronidation of des-isopropyl-dihydro-fluvastatin-tetranor | UDP-glucuronate + des-isopropyl-dihydro-fluvastatin-tetranor -> H+ + UDP + des-isopropyl-dihydro-fluvastatin-tetranor-glucuronide | endoplasmic reticulum | - | - | 8104114 Closed in the default model.
MAR12951: FVSTETGLUitr | des-isopropyl-dihydro-fluvastatin-tetranor-glucuronide [cytosol] -> des-isopropyl-dihydro-fluvastatin-tetranor-glucuronide [endoplasmic reticulum] | several | - | - | - Closed in the default model.
MAR12952: GLC3MEACPitr | glucuronide-conjugate of 3-methoxy-acetaminophen [cytosol] -> glucuronide-conjugate of 3-methoxy-acetaminophen [endoplasmic reticulum] | several | - | - | - Closed in the default model.
MAR12954: GTACMPitr | glucuronide-thiomethyl-acetaminophen conjugate [cytosol] -> glucuronide-thiomethyl-acetaminophen conjugate [endoplasmic reticulum] | several | - | - | - Closed in the default model.
MAR12958: LSTN1GLUCitr | Losartan-N1-glucuronide [cytosol] -> Losartan-N1-glucuronide [endoplasmic reticulum] | several | - | - | - Closed in the default model.
MAR12960: LSTNM1itr | Losartan-M1 [cytosol] -> Losartan-M1 [endoplasmic reticulum] | several | - | - | - Closed in the default model.
MAR12961: LSTNM2itr | Losartan-M2 [cytosol] -> Losartan-M2 [endoplasmic reticulum] | several | - | - | - Closed in the default model.
MAR12962: LSTNM4itr | Losartan-M4 (glucuronide derivative) [cytosol] -> Losartan-M4 (glucuronide derivative) [endoplasmic reticulum] | several | - | - | - Closed in the default model.
MAR12963: LSTNM5itr | Losartan-M5 [cytosol] -> Losartan-M5 [endoplasmic reticulum] | several | - | - | - Closed in the default model.
MAR12978: PTVSTM3itr | pitavastatin-M3 [cytosol] <-> pitavastatin-M3 [endoplasmic reticulum] | several | - | - | -
MAR12988: TMDM3itr | Torasemide-M3 [cytosol] -> Torasemide-M3 [endoplasmic reticulum] | several | - | - | - Closed in the default model.
MAR12989: TMDM5itr | Torasemide-M5 [cytosol] -> Torasemide-M5 [endoplasmic reticulum] | several | - | - | - Closed in the default model.
MAR12990: TSACMGLUCitr | thiomethyl-sulphoxide-acetaminophen-glucuronide [cytosol] -> thiomethyl-sulphoxide-acetaminophen-glucuronide [endoplasmic reticulum] | several | - | - | - Closed in the default model.
MAR13002: H2O2itr | H2O2 [endoplasmic reticulum] -> H2O2 [cytosol] | several | - | - | - Closed in the default model.
MAR13003: UDPRIBc | H2O + NAD+ + UDP-glucuronate -> CO2 + NADH + udp-ribose | cytosol | - | - | - Closed in the default model.
MAR13005: PAPSitr | PAPS [endoplasmic reticulum] -> PAPS [cytosol] | several | - | - | - Closed in the default model.
MAR12468: sulphation of acetaminophen in hepatocytes | PAPS + acetaminophen/paracetamol -> H+ + PAP + sulphate-conjugate-acetaminophen | cytosol | 2.8.2.1 | SULT1A1 | 2088871, 11535246, 9194521, 11215692
MAR12850: efflux of acetaminophen-sulphate into hepatic vein | ATP [cytosol] + H2O [cytosol] + sulphate-conjugate-acetaminophen [cytosol] -> ADP [cytosol] + H+ [cytosol] + Pi [cytosol] + sulphate-conjugate-acetaminophen [extracellular] | several | - | ABCC3 or ABCC4 | 17640958
MAR12552: conjugation of cyclosporine with sulphate for excretion in hepatocytes | PAPS + cyclosporine -> H+ + PAP + cyclosporine-sulphate | cytosol | - | - | 8361996 Closed in the default model.
MAR12553: efflux of cyclosporine-sulphate into bile | ATP [cytosol] + H2O [cytosol] + cyclosporine-sulphate [cytosol] -> ADP [cytosol] + H+ [cytosol] + Pi [cytosol] + cyclosporine-sulphate [extracellular] | several | - | - | 8361996, 8595701, 3276417, 1788988 Closed in the default model.
MAR12554: efflux of cyclosporine-sulphate into hepatic vein | cyclosporine-sulphate [cytosol] -> cyclosporine-sulphate [extracellular] | several | - | - | 8361996, 8595701, 3276417, 1788988 Closed in the default model.
MAR12848: sulphation of thiomethyl-acetaminophen conjugate in hepatocytes | PAPS + thiomethyl-conjugate-acetaminophen -> H+ + PAP + sulphate-conjugate of thiomethyl-acetaminophen | cytosol | - | - | 1026559 Closed in the default model.
MAR12849: efflux of sulphate-thiomethyl-acetaminophen conjugate into hepatic vein | ATP [cytosol] + H2O [cytosol] + sulphate-conjugate of thiomethyl-acetaminophen [cytosol] -> ADP [cytosol] + H+ [cytosol] + Pi [cytosol] + sulphate-conjugate of thiomethyl-acetaminophen [extracellular] | several | - | - | 1026559, 11215692 Closed in the default model.
MAR12874: sulphation of thiomethyl-sulphoxide-conjugate of acetaminophen in hepatocytes | PAPS + thiomethyl-sulphoxide-conjugate-acetaminophen -> H+ + PAP + thiomethyl-sulphoxide-acetaminophen-sulphate | cytosol | - | - | 1026559 Closed in the default model.
MAR12875: efflux of thiomethyl-sulphoxide-acetaminophen-sulphate into hepatic vein | ATP [cytosol] + H2O [cytosol] + thiomethyl-sulphoxide-acetaminophen-sulphate [cytosol] -> ADP [cytosol] + H+ [cytosol] + Pi [cytosol] + thiomethyl-sulphoxide-acetaminophen-sulphate [extracellular] | several | - | - | 1026559, 11215692 Closed in the default model.
MAR12308: oxidation of tacrolimus in hepatocytes | H+ + NADPH + O2 + Tacrolimus -> H2O + NADP+ + 12-HT or M-VI, 12-hydroxy tacrolimus | endoplasmic reticulum | 1.14.13.-, 1.14.14.1 | CYP3A5 or CYP3A4 | 16501005, 12190331, 7536652, 1382896, 17965516 Closed in the default model.
MAR12876: 12HTACRitr | 12-HT or M-VI, 12-hydroxy tacrolimus [endoplasmic reticulum] -> 12-HT or M-VI, 12-hydroxy tacrolimus [cytosol] | several | - | - | - Closed in the default model.
MAR12309: efflux of 12-hydroxy tacrolimus into intestinal lumen by ABC transporter | ATP [cytosol] + H2O [cytosol] + 12-HT or M-VI, 12-hydroxy tacrolimus [cytosol] -> ADP [cytosol] + H+ [cytosol] + Pi [cytosol] + 12-HT or M-VI, 12-hydroxy tacrolimus [extracellular] | several | - | - | 12190331 Closed in the default model.
MAR12310: exit of 12-hydroxy tacrolimus into portal blood | 12-HT or M-VI, 12-hydroxy tacrolimus [cytosol] -> 12-HT or M-VI, 12-hydroxy tacrolimus [extracellular] | several | - | - | 12676880, 8732283, 12676880 Closed in the default model.
MAR12311: demethylation of 13-O-desmethyl-tacrolimus to 13,31-O-Didesmethyl-tacrolimus in hepatocytes | H+ + SAH + 13-O-desmethyl tacrolimus, 13-DMT or M-I -> SAM + 13,31-O-Didesmethyl-tacrolimus | endoplasmic reticulum | - | - | 12190331, 7536652, 17965516 Closed in the default model.
MAR12877: 13HTACRitr | 13,31-O-Didesmethyl-tacrolimus [endoplasmic reticulum] -> 13,31-O-Didesmethyl-tacrolimus [cytosol] | several | - | - | - Closed in the default model.
MAR12313: efflux of 13,31-O-Didesmethyl-tacrolimus into bile | ATP [cytosol] + H2O [cytosol] + 13,31-O-Didesmethyl-tacrolimus [cytosol] -> ADP [cytosol] + H+ [cytosol] + Pi [cytosol] + 13,31-O-Didesmethyl-tacrolimus [extracellular] | several | - | - | 10348790, 17965516, 12190331, 7534100 Closed in the default model.
MAR12314: exit of 13,31-O-Didesmethyl-tacrolimus into hepatic vein | 13,31-O-Didesmethyl-tacrolimus [cytosol] -> 13,31-O-Didesmethyl-tacrolimus [extracellular] | several | - | - | 10348790, 17965516, 12190331, 7534100 Closed in the default model.
MAR12312: demethylation of 31-O-desmethyl-tacrolimus to 13,31-O-Didesmethyl-tacrolimus in hepatocytes | H+ + SAH + 31-DMT or M-II, 31-O-desmethyl tacrolimus -> SAM + 13,31-O-Didesmethyl-tacrolimus | endoplasmic reticulum | - | - | 12190331, 7536652, 17965516 Closed in the default model.
MAR12315: demthylation of tacrolimus to 13-O-desmethyl tacrolimus in hepatocytes | H+ + SAH + Tacrolimus -> SAM + 13-O-desmethyl tacrolimus, 13-DMT or M-I | endoplasmic reticulum | - | - | 16501005, 12190331, 7536652, 1382896 Closed in the default model.
MAR12322: demthylation of 13-O-desmethyl tacrolimus to 13,15-O-didesmethyl tacrolimus in hepatocytes | H+ + SAH + 13-O-desmethyl tacrolimus, 13-DMT or M-I -> SAM + 13,15-O-didesmethyl tacrolimus | endoplasmic reticulum | - | - | 16501005, 12190331, 7536652, 1382896 Closed in the default model.
MAR12879: 1513TACRitr | 13,15-O-didesmethyl tacrolimus [endoplasmic reticulum] -> 13,15-O-didesmethyl tacrolimus [cytosol] | several | - | - | - Closed in the default model.
MAR12323: efflux of 13,15-O-didesmethyl tacrolimus into intestinal lumen by ABC transporter | ATP [cytosol] + H2O [cytosol] + 13,15-O-didesmethyl tacrolimus [cytosol] -> ADP [cytosol] + H+ [cytosol] + Pi [cytosol] + 13,15-O-didesmethyl tacrolimus [extracellular] | several | - | - | 12190331 Closed in the default model.
MAR12324: exit of 13,15-O-didesmethyl tacrolimus into portal blood | 13,15-O-didesmethyl tacrolimus [cytosol] -> 13,15-O-didesmethyl tacrolimus [extracellular] | several | - | - | 12676880, 8732283, 12676880 Closed in the default model.
MAR13007: 13DMTitr | 13-O-desmethyl tacrolimus, 13-DMT or M-I [endoplasmic reticulum] -> 13-O-desmethyl tacrolimus, 13-DMT or M-I [cytosol] | several | - | - | - Closed in the default model.
MAR12316: efflux of 13-O-desmethyl tacrolimus into intestinal lumen by ABC transporter | ATP [cytosol] + H2O [cytosol] + 13-O-desmethyl tacrolimus, 13-DMT or M-I [cytosol] -> ADP [cytosol] + H+ [cytosol] + Pi [cytosol] + 13-O-desmethyl tacrolimus, 13-DMT or M-I [extracellular] | several | - | - | 12190331 Closed in the default model.
MAR12317: exit of 13-O-desmethyl tacrolimus into portal blood | 13-O-desmethyl tacrolimus, 13-DMT or M-I [cytosol] -> 13-O-desmethyl tacrolimus, 13-DMT or M-I [extracellular] | several | - | - | 12676880, 8732283, 12676880 Closed in the default model.
MAR12318: oxidation of 4-OH-midazolam to 1,4-Dihydroxy-midazolam in hepatocytes | H+ + NADPH + O2 + 4-OH-midazolam -> H2O + NADP+ + 1,4-Dihydroxy-midazolam | endoplasmic reticulum | 1.14.13.-, 1.14.14.1 | CYP3A5 or CYP3A4 | 8689807, 3196361, 8185679, 18256203, 17635335 Closed in the default model.
MAR12878: 14HMDZitr | 1,4-Dihydroxy-midazolam [endoplasmic reticulum] -> 1,4-Dihydroxy-midazolam [cytosol] | several | - | - | - Closed in the default model.
MAR12320: efflux of 1,4-Dihydroxy-midazolam into hepatic vein | 1,4-Dihydroxy-midazolam [cytosol] -> 1,4-Dihydroxy-midazolam [extracellular] | several | - | - | 18256203, 7199324 Closed in the default model.
MAR12319: oxidation of 1-OH-midazolam to 1,4-Dihydroxy-midazolam in hepatocytes | H+ + NADPH + O2 + 1'-OH-midazolam -> H2O + NADP+ + 1,4-Dihydroxy-midazolam | endoplasmic reticulum | 1.14.13.-, 1.14.14.1 | CYP3A5 or CYP3A4 | 8689807, 3196361, 8185679, 18256203, 17635335 Closed in the default model.
MAR12321: demthylation of 15-O-desmethyl tacrolimus to 13,15-O-didesmethyl tacrolimus in hepatocytes | H+ + SAH + 15-DMT or M-III, 15-O-desmethyl tacrolimus -> SAM + 13,15-O-didesmethyl tacrolimus | endoplasmic reticulum | - | - | 12190331, 7536652, 17965516 Closed in the default model.
MAR12325: demethylation of 15-O-desmethyl tacrolimus to 15, 31-O-Didesmethyl-tacrolimus in hepatocytes | H+ + SAH + 15-DMT or M-III, 15-O-desmethyl tacrolimus -> SAM + 15,31-O-Didesmethyl-tacrolimus | endoplasmic reticulum | - | - | 12190331, 7536652, 17965516 Closed in the default model.
MAR12880: 1531TACRitr | 15,31-O-Didesmethyl-tacrolimus [endoplasmic reticulum] -> 15,31-O-Didesmethyl-tacrolimus [cytosol] | several | - | - | - Closed in the default model.
MAR12326: efflux of 15, 31-O-Didesmethyl-tacrolimus into bile | ATP [cytosol] + H2O [cytosol] + 15,31-O-Didesmethyl-tacrolimus [cytosol] -> ADP [cytosol] + H+ [cytosol] + Pi [cytosol] + 15,31-O-Didesmethyl-tacrolimus [extracellular] | several | - | - | 10348790, 17965516, 12190331, 7534100 Closed in the default model.
MAR12327: exit of 15, 31-O-Didesmethyl-tacrolimus into hepatic vein | 15,31-O-Didesmethyl-tacrolimus [cytosol] -> 15,31-O-Didesmethyl-tacrolimus [extracellular] | several | - | - | 10348790, 17965516, 12190331, 7534100 Closed in the default model.
MAR12328: demethylation of 31-O-desmethyl tacrolimus to 15, 31-O-Didesmethyl-tacrolimus in hepatocytes | H+ + SAH + 31-DMT or M-II, 31-O-desmethyl tacrolimus -> SAM + 15,31-O-Didesmethyl-tacrolimus | endoplasmic reticulum | - | - | 12190331, 7536652, 17965516 Closed in the default model.
MAR12329: demethylation of tacrolimus to 15-O-desmethyl tacrolimus in hepatocytes | H+ + SAH + Tacrolimus -> SAM + 15-DMT or M-III, 15-O-desmethyl tacrolimus | endoplasmic reticulum | - | - | 16501005, 12190331, 7536652, 1382896 Closed in the default model.
MAR13008: 15DMTitr | 15-DMT or M-III, 15-O-desmethyl tacrolimus [endoplasmic reticulum] -> 15-DMT or M-III, 15-O-desmethyl tacrolimus [cytosol] | several | - | - | - Closed in the default model.
MAR12330: efflux of 15-O-desmethyl tacrolimus into intestinal lumen by ABC transporter | ATP [cytosol] + H2O [cytosol] + 15-DMT or M-III, 15-O-desmethyl tacrolimus [cytosol] -> ADP [cytosol] + H+ [cytosol] + Pi [cytosol] + 15-DMT or M-III, 15-O-desmethyl tacrolimus [extracellular] | several | - | - | 12190331 Closed in the default model.
MAR12331: exit of 15-O-desmethyl tacrolimus into portal blood | 15-DMT or M-III, 15-O-desmethyl tacrolimus [cytosol] -> 15-DMT or M-III, 15-O-desmethyl tacrolimus [extracellular] | several | - | - | 12676880, 8732283, 12676880 Closed in the default model.
MAR12335: glucuronidation of 1-OH-midazolam in enterocytes | UDP-glucuronate + 1'-OH-midazolam -> H+ + UDP + 1'-OH-midazolam-glucuronide | endoplasmic reticulum | - | UGT2B4 or UGT2B7 or UGT1A4 | 17998299 Closed in the default model.
MAR12883: 1HMDGLUCitr | 1'-OH-midazolam-glucuronide [endoplasmic reticulum] -> 1'-OH-midazolam-glucuronide [cytosol] | several | - | - | - Closed in the default model.
MAR12337: oxidation of midazolam to 1-OH-midazolam in hepatocytes | H+ + NADPH + O2 + Midazolam -> H2O + NADP+ + 1'-OH-midazolam | endoplasmic reticulum | 1.14.13.-, 1.14.14.1 | CYP3A5 or CYP3A4 | 8689807, 3196361, 8185679, 18256203, 17635335 Closed in the default model.
MAR12997: 1OHMDZitr | 1'-OH-midazolam [endoplasmic reticulum] -> 1'-OH-midazolam [cytosol] | several | - | - | - Closed in the default model.
MAR12338: efflux of 1-OH-midazolam into portal blood | 1'-OH-midazolam [cytosol] -> 1'-OH-midazolam [extracellular] | several | - | - | 17498391 Closed in the default model.
MAR12339: conversion of 2-hydroxy-atorvastatin-acid to its lactone form in hepatocytes | ATP + 2-hydroxy-atorvastatin-acid / ortho-hydroxy-atorvastatin acid -> AMP + PPi + 2-hydroxy-atorvastatin-lactone / ortho-hydroxy-atorvastatin lactone | cytosol | - | - | 11038166, 14531725, 11950779 Closed in the default model.
MAR12343: conversion of 2-hydroxy-atorvastatin-lactone to its acid form in hepatocytes | H2O + 2-hydroxy-atorvastatin-lactone / ortho-hydroxy-atorvastatin lactone -> H+ + 2-hydroxy-atorvastatin-acid / ortho-hydroxy-atorvastatin acid | cytosol | 3.1.1.2 | PON3 | 11038166, 14531725, 11950779 Closed in the default model.
MAR12344: efflux of 2-hydroxy-atorvastatin-acid into bile | ATP [cytosol] + H2O [cytosol] + 2-hydroxy-atorvastatin-acid / ortho-hydroxy-atorvastatin acid [cytosol] -> ADP [cytosol] + H+ [cytosol] + Pi [cytosol] + 2-hydroxy-atorvastatin-acid / ortho-hydroxy-atorvastatin acid [extracellular] | several | - | ABCC2 or ABCB1 | 17470524, 16258024 Closed in the default model.
MAR12346: uptake of 2-hydroxy-atorvastatin-acid into hepatocytes | HCO3- [cytosol] + 2-hydroxy-atorvastatin-acid / ortho-hydroxy-atorvastatin acid [extracellular] -> HCO3- [extracellular] + 2-hydroxy-atorvastatin-acid / ortho-hydroxy-atorvastatin acid [cytosol] | several | - | SLCO1B1 or SLCO2B1 | - Closed in the default model.
MAR12345: efflux of 2-hydroxy-atorvastatin-acid into portal blood | 2-hydroxy-atorvastatin-acid / ortho-hydroxy-atorvastatin acid [cytosol] -> 2-hydroxy-atorvastatin-acid / ortho-hydroxy-atorvastatin acid [extracellular] | several | - | - | 14531725, 9804052, 12036392, 18720283 Closed in the default model.
MAR12350: efflux of 2-hydroxy-atorvastatin-lactone into bile | ATP [cytosol] + H2O [cytosol] + 2-hydroxy-atorvastatin-lactone / ortho-hydroxy-atorvastatin lactone [cytosol] -> ADP [cytosol] + H+ [cytosol] + Pi [cytosol] + 2-hydroxy-atorvastatin-lactone / ortho-hydroxy-atorvastatin lactone [extracellular] | several | - | ABCC2 or ABCB1 | 17470524, 16258024 Closed in the default model.
MAR12352: uptake of 2-hydroxy-atorvastatin-lactone into hepatocytes | HCO3- [cytosol] + 2-hydroxy-atorvastatin-lactone / ortho-hydroxy-atorvastatin lactone [extracellular] -> HCO3- [extracellular] + 2-hydroxy-atorvastatin-lactone / ortho-hydroxy-atorvastatin lactone [cytosol] | several | - | SLCO1B1 or SLCO2B1 | - Closed in the default model.
MAR12351: efflux of 2-hydroxy-atorvastatin-lactone into portal blood | 2-hydroxy-atorvastatin-lactone / ortho-hydroxy-atorvastatin lactone [cytosol] -> 2-hydroxy-atorvastatin-lactone / ortho-hydroxy-atorvastatin lactone [extracellular] | several | - | - | 14531725, 9804052, 12036392, 18720283 Closed in the default model.
MAR12340: glucuronidation of 2-hydroxy-atorvastatin-acid in hepatocytes | UDP-glucuronate + 2-hydroxy-atorvastatin-acid / ortho-hydroxy-atorvastatin acid -> UDP + 2-hydroxy-atorvastatin-acyl-glucuronide | endoplasmic reticulum | 2.4.1.17 | UGT1A3 or UGT1A4 | 17470524, 16258024 Closed in the default model.
MAR12884: 2HATVACIDGLUCitr | 2-hydroxy-atorvastatin-acyl-glucuronide [endoplasmic reticulum] -> 2-hydroxy-atorvastatin-acyl-glucuronide [cytosol] | several | - | - | - Closed in the default model.
MAR12341: efflux of 2-hydroxy-atorvastatin-acyl-glucuronide into bile | ATP [cytosol] + H2O [cytosol] + 2-hydroxy-atorvastatin-acyl-glucuronide [cytosol] -> ADP [cytosol] + H+ [cytosol] + Pi [cytosol] + 2-hydroxy-atorvastatin-acyl-glucuronide [extracellular] | several | - | ABCC2 or ABCB1 | 17470524, 16258024 Closed in the default model.
MAR12342: oxidation of atorvastatin acid to 2-hydroxy-atorvastatin-acid in hepatocytes | H+ + NADPH + O2 + atorvastatin-acid -> H2O + NADP+ + 2-hydroxy-atorvastatin-acid / ortho-hydroxy-atorvastatin acid | endoplasmic reticulum | 1.14.13.-, 1.14.14.1 | CYP3A5 or CYP2C8 or CYP3A4 | 14531725, 9804052, 12036392, 15998357, 16388406, 18720283 Closed in the default model.
MAR13026: 2HATVACIDitr | 2-hydroxy-atorvastatin-acid / ortho-hydroxy-atorvastatin acid [endoplasmic reticulum] -> 2-hydroxy-atorvastatin-acid / ortho-hydroxy-atorvastatin acid [cytosol] | several | - | - | - Closed in the default model.
MAR12347: glucuronidation of 2-hydroxy-atorvastatin-lactone in hepatocytes | UDP-glucuronate + 2-hydroxy-atorvastatin-lactone / ortho-hydroxy-atorvastatin lactone -> H+ + UDP + 2-hydroxy-atorvastatin-lactone-glucuronide | endoplasmic reticulum | 2.4.1.17 | UGT1A3 or UGT1A4 | 17470524, 16258024 Closed in the default model.
MAR12885: 2HATVLACGLUCitr | 2-hydroxy-atorvastatin-lactone-glucuronide [endoplasmic reticulum] -> 2-hydroxy-atorvastatin-lactone-glucuronide [cytosol] | several | - | - | - Closed in the default model.
MAR12348: efflux of 2-hydroxy-atorvastatin-lactone-glucuronide into bile | ATP [cytosol] + H2O [cytosol] + 2-hydroxy-atorvastatin-lactone-glucuronide [cytosol] -> ADP [cytosol] + H+ [cytosol] + Pi [cytosol] + 2-hydroxy-atorvastatin-lactone-glucuronide [extracellular] | several | - | ABCC2 or ABCB1 | 17470524, 16258024 Closed in the default model.
MAR12349: oxidation of atorvastatin lactone to 2-hydroxy-atorvastatin-lactone in hepatocytes | H+ + NADPH + O2 + atorvastatin-lactone -> H2O + NADP+ + 2-hydroxy-atorvastatin-lactone / ortho-hydroxy-atorvastatin lactone | endoplasmic reticulum | 1.14.13.-, 1.14.14.1 | CYP3A5 or CYP3A4 | 14531725, 9804052, 12036392, 15998357, 16388406, 18720283 Closed in the default model.
MAR12357: demethylation of tacrolimus to 31-O-desmethyl tacrolimus in hepatocytes | H+ + SAH + Tacrolimus -> SAM + 31-DMT or M-II, 31-O-desmethyl tacrolimus | endoplasmic reticulum | - | - | 16501005, 12190331, 7536652, 1382896 Closed in the default model.
MAR13011: 31DMTitr | 31-DMT or M-II, 31-O-desmethyl tacrolimus [endoplasmic reticulum] -> 31-DMT or M-II, 31-O-desmethyl tacrolimus [cytosol] | several | - | - | - Closed in the default model.
MAR12358: efflux of 31-O-desmethyl tacrolimus into intestinal lumen by ABC transporter | ATP [cytosol] + H2O [cytosol] + 31-DMT or M-II, 31-O-desmethyl tacrolimus [cytosol] -> ADP [cytosol] + H+ [cytosol] + Pi [cytosol] + 31-DMT or M-II, 31-O-desmethyl tacrolimus [extracellular] | several | - | - | 12190331 Closed in the default model.
MAR12359: exit of 31-O-desmethyl tacrolimus into portal blood | 31-DMT or M-II, 31-O-desmethyl tacrolimus [cytosol] -> 31-DMT or M-II, 31-O-desmethyl tacrolimus [extracellular] | several | - | - | 12676880, 8732283, 12676880 Closed in the default model.
MAR12360: conversion of pravastatin to 3-alpha-5-beta-dihydroxy pravastatin in entercoytes | H+ + 2 NADPH + 2 O2 + pravastatin -> 2 H2O + 2 NADP+ + 3'-alpha,5'beta-dihydroxy-pravastatin / 3'-alpha5'beta6'beta-trihydroxy pravastatin | endoplasmic reticulum | 1.14.13.- | CYP3A4 | 9929499, 1680649, 9804052, 11192473 Closed in the default model.
MAR12889: 35DHPVSitr | 3'-alpha,5'beta-dihydroxy-pravastatin / 3'-alpha5'beta6'beta-trihydroxy pravastatin [endoplasmic reticulum] -> 3'-alpha,5'beta-dihydroxy-pravastatin / 3'-alpha5'beta6'beta-trihydroxy pravastatin [cytosol] | several | - | - | - Closed in the default model.
MAR12361: 3-alpha-5-beta-dihydroxy pravastatin exit into portal blood | 3'-alpha,5'beta-dihydroxy-pravastatin / 3'-alpha5'beta6'beta-trihydroxy pravastatin [cytosol] -> 3'-alpha,5'beta-dihydroxy-pravastatin / 3'-alpha5'beta6'beta-trihydroxy pravastatin [extracellular] | several | - | - | 11192473 Closed in the default model.
MAR12362: uptake of 3-alpha-5-beta-dihydroxy pravastatin by hepatocytes | HCO3- [cytosol] + 3'-alpha,5'beta-dihydroxy-pravastatin / 3'-alpha5'beta6'beta-trihydroxy pravastatin [extracellular] -> HCO3- [extracellular] + 3'-alpha,5'beta-dihydroxy-pravastatin / 3'-alpha5'beta6'beta-trihydroxy pravastatin [cytosol] | several | - | SLCO1B1 or SLCO2B1 | 17177112 Closed in the default model.
MAR12363: formation of 3,5-dihydrodoil simvastatin | H+ + NADPH + O2 + simvastatin lactone form -> NADP+ + 3',5'-dihydrodiol-simvastatin-lactone form | endoplasmic reticulum | 1.14.13.-, 1.14.14.1 | CYP2D6 or CYP3A5 or CYP2C8 or CYP3A4 | 9321523 Closed in the default model.
MAR12890: 35DSMVitr | 3',5'-dihydrodiol-simvastatin-lactone form [endoplasmic reticulum] -> 3',5'-dihydrodiol-simvastatin-lactone form [cytosol] | several | - | - | - Closed in the default model.
MAR12364: efflux of 3,5-dihydrodiol-simvastatin-lactone form into bile | ATP [cytosol] + H2O [cytosol] + 3',5'-dihydrodiol-simvastatin-lactone form [cytosol] -> ADP [cytosol] + H+ [cytosol] + Pi [cytosol] + 3',5'-dihydrodiol-simvastatin-lactone form [extracellular] | several | - | - | - Closed in the default model.
MAR12369: conversion of 3-hydroxy-lovastatin lactone to acid form | H2O + 3''-hydroxy-lovastatin lactone form -> H+ + 3''-hydroxy-lovastatin acid form | cytosol | 3.1.1.2 | PON3 | 1929403 Closed in the default model.
MAR12370: release of 3-hydroxy-lovastatin acid form into bile | ATP [cytosol] + H2O [cytosol] + 3''-hydroxy-lovastatin acid form [cytosol] -> ADP [cytosol] + H+ [cytosol] + Pi [cytosol] + 3''-hydroxy-lovastatin acid form [extracellular] | several | - | - | 1929403 Closed in the default model.
MAR12375: oxidation of pravastatin to 3-hydroxy pravastatin in hepatocytes | H+ + NADPH + O2 + pravastatin -> H2O + NADP+ + 3'-S-hydroxy-pravastatin | endoplasmic reticulum | 1.14.13.-, 1.14.13.30 | CYP3A4 or CYP4F2 or CYP4F3 | 9929499, 1680649, 9804052, 11192473 Closed in the default model.
MAR12894: 3HPVSitr | 3'-S-hydroxy-pravastatin [endoplasmic reticulum] -> 3'-S-hydroxy-pravastatin [cytosol] | several | - | - | - Closed in the default model.
MAR12376: efflux of 3-S-hydroxy-pravastatin into bile | ATP [cytosol] + H2O [cytosol] + 3'-S-hydroxy-pravastatin [cytosol] -> ADP [cytosol] + H+ [cytosol] + Pi [cytosol] + 3'-S-hydroxy-pravastatin [extracellular] | several | - | ABCC2 or ABCB11 or ABCG2 | 16714062, 17177112 Closed in the default model.
MAR12377: 3-hydroxy pravastatin exit into portal blood | 3'-S-hydroxy-pravastatin [cytosol] <-> 3'-S-hydroxy-pravastatin [extracellular] | several | - | - | 11192473
MAR12378: uptake of 3-hydroxy pravastatin by hepatocytes | HCO3- [cytosol] + 3'-S-hydroxy-pravastatin [extracellular] -> HCO3- [extracellular] + 3'-S-hydroxy-pravastatin [cytosol] | several | - | SLCO1B1 or SLCO2B1 | 17177112 Closed in the default model.
MAR12991: 3HPVSCOAhc | ATP + CoA + 3'-S-hydroxy-pravastatin -> AMP + PPi + 3'-S-hydroxy-pravastatin-CoA | cytosol | - | - | -
MAR12379: conversion of 3-hydroxy simvastatin lactone to acid form | H2O + 3'-hydroxy-simvastatin-lactone form -> H+ + 3'-hydroxy-simvastatin-acid form | cytosol | 3.1.1.2 | PON3 | 1976071, 9321523 Closed in the default model.
MAR12380: efflux of 3-hydroxy-simvastatin-acid form into bile | ATP [cytosol] + H2O [cytosol] + 3'-hydroxy-simvastatin-acid form [cytosol] -> ADP [cytosol] + H+ [cytosol] + Pi [cytosol] + 3'-hydroxy-simvastatin-acid form [extracellular] | several | - | - | - Closed in the default model.
MAR12381: acid catalyzed rearrangement of 6-beta-hydroxy-simvastatin to 3-hydroxy simvastatin | 6'-beta-hydroxy simvastatin lactone -> 3'-hydroxy-simvastatin-lactone form | endoplasmic reticulum | 1.14.13.-, 1.14.14.1 | CYP2D6 or CYP3A5 or CYP2C8 or CYP3A4 | 9321523, 9804052, 1976071, 1971563, 15998357, 9217719, 16388406 Closed in the default model.
MAR12899: 3HSMVitr | 3'-hydroxy-simvastatin-lactone form [endoplasmic reticulum] -> 3'-hydroxy-simvastatin-lactone form [cytosol] | several | - | - | - Closed in the default model.
MAR12382: isomerization of pravastatin to 3-alpha-iso-pravastatin in hepatocytes | pravastatin -> 3-alpha-iso-pravastatin | cytosol | - | - | 9929499, 1680649, 11192473, 9804052 Closed in the default model.
MAR12387: oxidation of acetaminophen to 3-OH-acetaminophen in hepatocytes | H+ + NADPH + O2 + acetaminophen/paracetamol -> H2O + NADP+ + 3-hydroxy-acetaminophen | endoplasmic reticulum | 1.14.13.- | CYP2E1 or CYP2A6 | 11095574 Closed in the default model.
MAR12389: excretion of 4-beta-OH-gliclazide into bile | ATP [cytosol] + H2O [cytosol] + 4-beta-OH-gliclazide [cytosol] -> ADP [cytosol] + H+ [cytosol] + Pi [cytosol] + 4-beta-OH-gliclazide [extracellular] | several | - | - | 1794262 Closed in the default model.
MAR12390: oxidation of gliclazide to 4-beta-OH-gliclazide in hepatocytes | H+ + NADPH + O2 + Gliclazide -> H2O + NADP+ + 4-beta-OH-gliclazide | endoplasmic reticulum | - | - | 18204476, 1794262, 17517049, 8825191, 3984386 Closed in the default model.
MAR12903: 4BHGLZitr | 4-beta-OH-gliclazide [endoplasmic reticulum] -> 4-beta-OH-gliclazide [cytosol] | several | - | - | - Closed in the default model.
MAR12391: excretion of 4-beta-OH-gliclazide into hepatic vein | 4-beta-OH-gliclazide [cytosol] -> 4-beta-OH-gliclazide [extracellular] | several | - | - | 8825191 Closed in the default model.
MAR12392: oxidation of atorvastatin acid to 4-hydroxy-atorvastatin-acid in hepatocytes | H+ + NADPH + O2 + atorvastatin-acid -> H2O + NADP+ + 4-hydroxy-atorvastatin-acid / para-hydroxy-atorvastatin acid | endoplasmic reticulum | 1.14.13.-, 1.14.14.1 | CYP3A5 or CYP2C8 or CYP3A4 | 14531725, 9804052, 12036392, 15998357, 16388406, 18720283 Closed in the default model.
MAR12904: 4HATVACIDitr | 4-hydroxy-atorvastatin-acid / para-hydroxy-atorvastatin acid [endoplasmic reticulum] -> 4-hydroxy-atorvastatin-acid / para-hydroxy-atorvastatin acid [cytosol] | several | - | - | - Closed in the default model.
MAR12394: efflux of 4-hydroxy-atorvastatin-acid into bile | ATP [cytosol] + H2O [cytosol] + 4-hydroxy-atorvastatin-acid / para-hydroxy-atorvastatin acid [cytosol] -> ADP [cytosol] + H+ [cytosol] + Pi [cytosol] + 4-hydroxy-atorvastatin-acid / para-hydroxy-atorvastatin acid [extracellular] | several | - | ABCC2 or ABCB1 | 17470524, 16258024 Closed in the default model.
MAR12396: uptake of 4-hydroxy-atorvastatin-acid into hepatocytes | HCO3- [cytosol] + 4-hydroxy-atorvastatin-acid / para-hydroxy-atorvastatin acid [extracellular] -> HCO3- [extracellular] + 4-hydroxy-atorvastatin-acid / para-hydroxy-atorvastatin acid [cytosol] | several | - | SLCO1B1 or SLCO2B1 | - Closed in the default model.
MAR12395: efflux of 4-hydroxy-atorvastatin-acid into portal blood | 4-hydroxy-atorvastatin-acid / para-hydroxy-atorvastatin acid [cytosol] -> 4-hydroxy-atorvastatin-acid / para-hydroxy-atorvastatin acid [extracellular] | several | - | - | 14531725, 9804052, 12036392, 18720283 Closed in the default model.
MAR12398: conversion of 4-hydroxy-atorvastatin-lactone to its acid form in hepatocytes | ATP + 4-hydroxy-atorvastatin-acid / para-hydroxy-atorvastatin acid -> AMP + PPi + 4-hydroxy-atorvastatin-lactone / para-hydroxy-atorvastatin lactone | cytosol | - | - | 11038166, 14531725, 11950779 Closed in the default model.
MAR12393: conversion of 4-hydroxy-atorvastatin-lactone to its acid form in hepatocytes | H2O + 4-hydroxy-atorvastatin-lactone / para-hydroxy-atorvastatin lactone -> H+ + 4-hydroxy-atorvastatin-acid / para-hydroxy-atorvastatin acid | cytosol | 3.1.1.2 | PON3 | 11038166, 14531725, 11950779 Closed in the default model.
MAR12399: efflux of 4-hydroxy-atorvastatin-lactone into bile | ATP [cytosol] + H2O [cytosol] + 4-hydroxy-atorvastatin-lactone / para-hydroxy-atorvastatin lactone [cytosol] -> ADP [cytosol] + H+ [cytosol] + Pi [cytosol] + 4-hydroxy-atorvastatin-lactone / para-hydroxy-atorvastatin lactone [extracellular] | several | - | ABCC2 or ABCB1 | 17470524, 16258024 Closed in the default model.
MAR12401: uptake of 4-hydroxy-atorvastatin-lactone into hepatocytes | HCO3- [cytosol] + 4-hydroxy-atorvastatin-lactone / para-hydroxy-atorvastatin lactone [extracellular] -> HCO3- [extracellular] + 4-hydroxy-atorvastatin-lactone / para-hydroxy-atorvastatin lactone [cytosol] | several | - | SLCO1B1 or SLCO2B1 | - Closed in the default model.
MAR12400: efflux of 4-hydroxy-atorvastatin-lactone into portal blood | 4-hydroxy-atorvastatin-lactone / para-hydroxy-atorvastatin lactone [cytosol] -> 4-hydroxy-atorvastatin-lactone / para-hydroxy-atorvastatin lactone [extracellular] | several | - | - | 14531725, 9804052, 12036392, 18720283 Closed in the default model.
MAR12397: oxidation of atorvastatin lactone to 4-hydroxy-atorvastatin-lactone in hepatocytes | H+ + NADPH + O2 + atorvastatin-lactone -> H2O + NADP+ + 4-hydroxy-atorvastatin-lactone / para-hydroxy-atorvastatin lactone | endoplasmic reticulum | 1.14.13.-, 1.14.14.1 | CYP3A5 or CYP3A4 | 14531725, 9804052, 12036392, 15998357, 16388406, 18720283 Closed in the default model.
MAR12905: 4HATVLACitr | 4-hydroxy-atorvastatin-lactone / para-hydroxy-atorvastatin lactone [endoplasmic reticulum] -> 4-hydroxy-atorvastatin-lactone / para-hydroxy-atorvastatin lactone [cytosol] | several | - | - | - Closed in the default model.
MAR12402: efflux of 4-OH-midazolam-glucuronide into hepatic vein | 4-OH-midazolam-glucuronide [cytosol] -> 4-OH-midazolam-glucuronide [extracellular] | several | - | - | 18256203, 7199324 Closed in the default model.
MAR12403: glucuronidation of 4-OH-midazolam in enterocytes | UDP-glucuronate + 4-OH-midazolam -> H+ + UDP + 4-OH-midazolam-glucuronide | endoplasmic reticulum | - | UGT2B4 or UGT2B7 or UGT1A4 | 8689807, 3196361, 8185679, 18256203, 17998299 Closed in the default model.